A KEGG organism pathway
Organism: Aequorivita ciconiae (Prokaryotes > Bacteria > Bacteroidota > Aequorivita)
Genes are placed on KEGG's reference pathway by orthology. The organism may not use every step.

[Reaction sequence 1]
Step 1: ADP => dADP. dADP + Thioredoxin disulfide + H2O <=> Thioredoxin + ADP (R02017, EC 1.17.4.1). Catalysed by ribonucleoside-diphosphate reductase alpha chain: EI546_08000, EI546_10095; ribonucleoside-diphosphate reductase beta chain: EI546_10100.
Step 2: dADP <=> dATP. ATP + dADP <=> ADP + dATP (R01137, EC 2.7.4.6). Catalysed by nucleoside-diphosphate kinase: EI546_16030.
Step 3: New starting compound: GDP => dGDP. dGDP + Thioredoxin disulfide + H2O <=> GDP + Thioredoxin (R02019, EC 1.17.4.1). Catalysed by ribonucleoside-diphosphate reductase alpha chain: EI546_08000, EI546_10095; ribonucleoside-diphosphate reductase beta chain: EI546_10100.
Step 4: dGDP <=> dGTP. ATP + dGDP <=> ADP + dGTP (R01857, EC 2.7.4.6). Catalysed by nucleoside-diphosphate kinase: EI546_16030.
Step 5: New starting compound: CDP => dCDP. dCDP + Thioredoxin disulfide + H2O <=> Thioredoxin + CDP (R02024, EC 1.17.4.1). Catalysed by ribonucleoside-diphosphate reductase alpha chain: EI546_08000, EI546_10095; ribonucleoside-diphosphate reductase beta chain: EI546_10100.
Step 6: dCDP <=> dCTP. ATP + dCDP <=> ADP + dCTP (R02326, EC 2.7.4.6). Catalysed by nucleoside-diphosphate kinase: EI546_16030.
Step 7: New starting compound: UDP <=> dUDP. dUDP + Thioredoxin disulfide + H2O <=> Thioredoxin + UDP (R02018, EC 1.17.4.1). Catalysed by ribonucleoside-diphosphate reductase alpha chain: EI546_08000, EI546_10095; ribonucleoside-diphosphate reductase beta chain: EI546_10100.
Step 8: dUDP <=> dUTP. ATP + dUDP <=> ADP + dUTP (R02331, EC 2.7.4.6). Catalysed by nucleoside-diphosphate kinase: EI546_16030.

[Reaction sequence 2]
Step 1: IMP => Xanthosine 5'-phosphate. IMP + NAD+ + H2O <=> Xanthosine 5'-phosphate + NADH + H+ (R01130, EC 1.1.1.205). Catalysed by IMP dehydrogenase: guaB (EI546_05075).
Step 2: Xanthosine 5'-phosphate => GMP. ATP + Xanthosine 5'-phosphate + Ammonia <=> AMP + Diphosphate + GMP (R01230, EC 6.3.5.2). Catalysed by GMP synthase (glutamine-hydrolysing): EI546_14775. Alternatively: ATP + Xanthosine 5'-phosphate + L-Glutamine + H2O <=> AMP + Diphosphate + GMP + L-Glutamate (R01231, EC 6.3.5.2). Catalysed by GMP synthase (glutamine-hydrolysing): EI546_14775.
Step 3: GMP <=> GDP. ATP + GMP <=> ADP + GDP (R00332, EC 2.7.4.8). Catalysed by guanylate kinase: EI546_12305.
Step 4: GDP <=> GTP. ATP + GDP <=> ADP + GTP (R00330, EC 2.7.4.6). Catalysed by nucleoside-diphosphate kinase: EI546_16030.

[Reaction sequence 3]
Step 1: UMP <=> UDP. ATP + UMP <=> ADP + UDP (R00158, EC 2.7.4.22). Catalysed by uridylate kinase: EI546_12675.
Step 2: UDP <=> UTP. ATP + UDP <=> ADP + UTP (R00156, EC 2.7.4.6). Catalysed by nucleoside-diphosphate kinase: EI546_16030.
Step 3: UTP => CTP. ATP + UTP + Ammonia <=> ADP + Orthophosphate + CTP (R00571, EC 6.3.4.2). Catalysed by CTP synthase: EI546_00155. Alternatively: ATP + UTP + L-Glutamine + H2O <=> ADP + Orthophosphate + CTP + L-Glutamate (R00573, EC 6.3.4.2). Catalysed by CTP synthase: EI546_00155.
Step 4: CTP <=> CDP. ATP + CDP <=> ADP + CTP (R00570, EC 2.7.4.6). Catalysed by nucleoside-diphosphate kinase: EI546_16030.

[Reaction sequence 4]
Step 1: IMP => N6-(1,2-Dicarboxyethyl)-AMP. GTP + IMP + L-Aspartate <=> GDP + Orthophosphate + N6-(1,2-Dicarboxyethyl)-AMP (R01135, EC 6.3.4.4). Catalysed by adenylosuccinate synthase: EI546_02640.
Step 2: N6-(1,2-Dicarboxyethyl)-AMP => AMP. N6-(1,2-Dicarboxyethyl)-AMP <=> Fumarate + AMP (R01083, EC 4.3.2.2). Catalysed by adenylosuccinate lyase: EI546_15710.
Step 3: AMP <=> ADP. ATP + AMP <=> 2 ADP (R00127, EC 2.7.4.3). Catalysed by adenylate kinase: EI546_08060.
Step 4: ADP <=> ATP. ATP + NDP <=> ADP + Nucleoside triphosphate (R00331, EC 2.7.4.6). Catalysed by nucleoside-diphosphate kinase: EI546_16030.

[Reaction sequence 5 (genes listed for only part of it)]
Step 1: UDP <=> dUDP. Reaction R02018 (EI546_08000, EI546_10095, EI546_10100), as in step 7 of reaction sequence 1.
Step 2: dUDP <=> dUTP. Reaction R02331 (EI546_16030), as in step 8 of reaction sequence 1.
Step 3: dUTP => dUMP. dUTP + H2O <=> dUMP + Diphosphate (R02100, EC 3.6.1.23). Catalysed by dUTP diphosphatase: EI546_12205.
Step 4: dUMP => dTMP. dUMP + 5,10-Methylenetetrahydrofolate <=> Dihydrofolate + dTMP (R02101, EC 2.1.1.45). Catalysed by thymidylate synthase: EI546_06650, EI546_15315.
Step 5: dTMP => dTDP. Reaction R02094. No gene is listed for this step.
Step 6: dTDP <=> dTTP. ATP + dTDP <=> ADP + dTTP (R02093, EC 2.7.4.6). Catalysed by nucleoside-diphosphate kinase: EI546_16030.

[Reaction sequence 6 (genes listed for only part of it)]
Step 1: GMP => Guanosine. GMP + H2O <=> Guanosine + Orthophosphate (R01227, EC 3.1.3.5). Catalysed by 5'/3'-nucleotidase: surE (EI546_07900).
Step 2: Guanosine <=> Guanine. Guanosine + Orthophosphate <=> Guanine + alpha-D-Ribose 1-phosphate (R02147, EC 2.4.2.1). Catalysed by purine-nucleoside phosphorylase: EI546_14050; purine-nucleoside phosphorylase: deoD (EI546_01655).
Step 3: Guanine => Xanthine. Guanine + H2O <=> Xanthine + Ammonia (R01676, EC 3.5.4.3). Catalysed by guanine deaminase: EI546_06725.
Step 4: Xanthine => Urate. Reaction R02103 or R02107. No gene is listed for this step.

[Further reactions]
  IMP => Inosine. IMP + H2O <=> Inosine + Orthophosphate (R01126, EC 3.1.3.5). Catalysed by 5'/3'-nucleotidase: surE.
  AMP => Adenosine. AMP + H2O <=> Adenosine + Orthophosphate (R00183, EC 3.1.3.5). Catalysed by 5'/3'-nucleotidase: surE.
  Inosine <=> Hypoxanthine. Inosine + Orthophosphate <=> Hypoxanthine + alpha-D-Ribose 1-phosphate (R01863, EC 2.4.2.1). Catalysed by purine-nucleoside phosphorylase: EI546_14050; purine-nucleoside phosphorylase: deoD.
  Adenine <=> AMP. AMP + Diphosphate <=> Adenine + 5-Phospho-alpha-D-ribose 1-diphosphate (R00190, EC 2.4.2.7). Catalysed by adenine phosphoribosyltransferase: EI546_00570.
  dGTP => Deoxyguanosine. dGTP + H2O <=> Deoxyguanosine + Triphosphate (R01856, EC 3.1.5.1). Catalysed by dGTPase: dgt (EI546_12515).
  dGMP => Deoxyguanosine. dGMP + H2O <=> Deoxyguanosine + Orthophosphate (R01968, EC 3.1.3.5). Catalysed by 5'/3'-nucleotidase: surE.
  Deoxyguanosine <=> Guanine. Deoxyguanosine + Orthophosphate <=> Guanine + 2-Deoxy-D-ribose 1-phosphate (R01969, EC 2.4.2.1). Catalysed by purine-nucleoside phosphorylase: EI546_14050; purine-nucleoside phosphorylase: deoD.
  dGMP <=> dGDP. ATP + dGMP <=> ADP + dGDP (R02090, EC 2.7.4.8). Catalysed by guanylate kinase: EI546_12305.
  Uracil => UMP. UMP + Diphosphate <=> Uracil + 5-Phospho-alpha-D-ribose 1-diphosphate (R00966, EC 2.4.2.9). Catalysed by uracil phosphoribosyltransferase: EI546_04930; pyrimidine operon attenuation protein / uracil phosphoribosyltransferase: pyrR (EI546_05150), EI546_06800.
  UMP => Uridine. UMP + H2O <=> Uridine + Orthophosphate (R00963, EC 3.1.3.5). Catalysed by 5'/3'-nucleotidase: surE.
  Uridine => UMP. ATP + Uridine <=> ADP + UMP (R00964, EC 2.7.1.48). Catalysed by uridine kinase: EI546_15955.
  Uridine => UMP. GTP + Uridine <=> GDP + UMP (R00968, EC 2.7.1.48). Catalysed by uridine kinase: EI546_15955.
  Uridine <=> Uracil. Uridine + Orthophosphate <=> Uracil + alpha-D-Ribose 1-phosphate (R01876, EC 2.4.2.3). Catalysed by uridine phosphorylase: EI546_04025.
  CMP => Cytidine. CMP + H2O <=> Cytidine + Orthophosphate (R00511, EC 3.1.3.5). Catalysed by 5'/3'-nucleotidase: surE.
  Cytidine => CMP. ATP + Cytidine <=> ADP + CMP (R00513, EC 2.7.1.48). Catalysed by uridine kinase: EI546_15955.
  CMP <=> CDP. ATP + CMP <=> ADP + CDP (R00512, EC 2.7.4.25). Catalysed by CMP/dCMP kinase: EI546_02020.
  Cytidine => CMP. GTP + Cytidine <=> GDP + CMP (R00517, EC 2.7.1.48). Catalysed by uridine kinase: EI546_15955.
  Cytidine => Uridine. Cytidine + H2O <=> Uridine + Ammonia (R01878, EC 3.5.4.5). Catalysed by cytidine deaminase: cdd (EI546_08390).
  dCMP => dUMP. dCMP + H2O <=> dUMP + Ammonia (R01663, EC 3.5.4.12). Catalysed by dCMP deaminase: EI546_11200.
  dUMP => Deoxyuridine. dUMP + H2O <=> Deoxyuridine + Orthophosphate (R02102, EC 3.1.3.5). Catalysed by 5'/3'-nucleotidase: surE.
  Deoxyuridine => dUMP. ATP + Deoxyuridine <=> ADP + dUMP (R02099, EC 2.7.1.21). Catalysed by thymidine kinase: EI546_12250.
  dCMP => Deoxycytidine. dCMP + H2O <=> Deoxycytidine + Orthophosphate (R01664, EC 3.1.3.5). Catalysed by 5'/3'-nucleotidase: surE.
  Deoxycytidine => dCMP. ATP + Deoxycytidine <=> ADP + dCMP (R01666, EC 2.7.1.74). Catalysed by deoxyadenosine/deoxycytidine kinase: EI546_08085.
  dCMP <=> dCDP. ATP + dCMP <=> ADP + dCDP (R01665, EC 2.7.4.25). Catalysed by CMP/dCMP kinase: EI546_02020.
  Deoxycytidine => Deoxyuridine. Deoxycytidine + H2O <=> Deoxyuridine + Ammonia (R02485, EC 3.5.4.5). Catalysed by cytidine deaminase: cdd.
  dTMP => Thymidine. dTMP + H2O <=> Thymidine + Orthophosphate (R01569, EC 3.1.3.5). Catalysed by 5'/3'-nucleotidase: surE.
  Thymidine => dTMP. ATP + Thymidine <=> ADP + dTMP (R01567, EC 2.7.1.21). Catalysed by thymidine kinase: EI546_12250.
  dTTP => dTMP. dTTP + H2O <=> dTMP + Diphosphate (R11323, EC 3.6.1.-). Catalysed by nucleoside triphosphate pyrophosphatase: maf (EI546_07155).
  Adenosine <=> Adenine. Adenosine + Orthophosphate <=> Adenine + alpha-D-Ribose 1-phosphate (R01561, EC 2.4.2.1). Catalysed by purine-nucleoside phosphorylase: EI546_14050; purine-nucleoside phosphorylase: deoD.
  Xanthosine 5'-phosphate => Xanthosine. Xanthosine 5'-phosphate + H2O <=> Xanthosine + Orthophosphate (R02719, EC 3.1.3.5). Catalysed by 5'/3'-nucleotidase: surE.
  Xanthosine <=> Xanthine. Xanthosine + Orthophosphate <=> Xanthine + alpha-D-Ribose 1-phosphate (R02297, EC 2.4.2.1). Catalysed by purine-nucleoside phosphorylase: EI546_14050; purine-nucleoside phosphorylase: deoD.
  UTP => UMP. UTP + H2O <=> UMP + Diphosphate (R00662, EC 3.6.1.-). Catalysed by nucleoside triphosphate pyrophosphatase: maf.
  CTP => CMP. CTP + H2O <=> CMP + Diphosphate (R00515, EC 3.6.1.-). Catalysed by nucleoside triphosphate pyrophosphatase: maf.
  XTP => Xanthosine 5'-phosphate. XTP + H2O <=> Xanthosine 5'-phosphate + Diphosphate (R02720, EC 3.6.1.66). Catalysed by XTP/dITP diphosphohydrolase: EI546_02275.
  dIDP <=> dITP. ATP + dIDP <=> ADP + dITP (R03530, EC 2.7.4.6). Catalysed by nucleoside-diphosphate kinase: EI546_16030.
  dITP => 2'-Deoxyinosine 5'-phosphate. dITP + H2O <=> 2'-Deoxyinosine 5'-phosphate + Diphosphate (R03531, EC 3.6.1.66). Catalysed by XTP/dITP diphosphohydrolase: EI546_02275.
  2'-Deoxyinosine 5'-phosphate => Deoxyinosine. 2'-Deoxyinosine 5'-phosphate + H2O <=> Deoxyinosine + Orthophosphate (R12958, EC 3.1.3.5). Catalysed by 5'/3'-nucleotidase: surE.
  Deoxyinosine <=> Hypoxanthine. Deoxyinosine + Orthophosphate <=> Hypoxanthine + 2-Deoxy-D-ribose 1-phosphate (R02748, EC 2.4.2.1). Catalysed by purine-nucleoside phosphorylase: EI546_14050; purine-nucleoside phosphorylase: deoD.
  IDP <=> ITP. ATP + IDP <=> ADP + ITP (R00722, EC 2.7.4.6). Catalysed by nucleoside-diphosphate kinase: EI546_16030.
  dAMP <=> dADP. ATP + dAMP <=> ADP + dADP (R01547, EC 2.7.4.3). Catalysed by adenylate kinase: EI546_08060.
  dAMP => Deoxyadenosine. dAMP + H2O <=> Deoxyadenosine + Orthophosphate (R02088, EC 3.1.3.5). Catalysed by 5'/3'-nucleotidase: surE.
  Deoxyadenosine => dAMP. ATP + Deoxyadenosine <=> ADP + dAMP (R02089, EC 2.7.1.76). Catalysed by deoxyadenosine/deoxycytidine kinase: EI546_08085.
  Deoxyadenosine <=> Adenine. Deoxyadenosine + Orthophosphate <=> Adenine + 2-Deoxy-D-ribose 1-phosphate (R02557, EC 2.4.2.1). Catalysed by purine-nucleoside phosphorylase: EI546_14050; purine-nucleoside phosphorylase: deoD.

Name of this pathway: Nucleotide metabolism - Aequorivita ciconiae
KEGG pathway aev01232
Class: Pathway map

[Modules complete in this genome]
  Adenine ribonucleotide biosynthesis, IMP => ADP,ATP (M00049)
  Guanine ribonucleotide biosynthesis, IMP => GDP,GTP (M00050)
  Pyrimidine ribonucleotide biosynthesis, UMP => UDP/UTP,CDP/CTP (M00052)
  Deoxyribonucleotide biosynthesis, ADP/GDP/CDP/UDP => dATP/dGTP/dCTP/dUTP (M00053)
